# Histidine metabolism - Xanthomonas citri pv. citri NT17
KEGG pathway xcn00340
Organism: Xanthomonas citri pv. citri NT17 (Prokaryotes > Bacteria > other Gammaproteobacteria > Xanthomonas)
Projected from a reference pathway through KEGG orthologs, so not all of it need apply to this organism.
Class: Metabolism > Amino acid metabolism

Histidine biosynthesis, PRPP => histidine (module M00026, complete in this genome):
(1) 5-Phospho-alpha-D-ribose 1-diphosphate <=> 1-(5-Phospho-D-ribosyl)-ATP. 1-(5-Phospho-D-ribosyl)-ATP + Diphosphate <=> ATP + 5-Phospho-alpha-D-ribose 1-diphosphate (R01071, EC 2.4.2.17). Catalysed by ATP phosphoribosyltransferase: J169_01981.
(2) 1-(5-Phospho-D-ribosyl)-ATP => Phosphoribosyl-AMP. 1-(5-Phospho-D-ribosyl)-ATP + H2O <=> Phosphoribosyl-AMP + Diphosphate (R04035, EC 3.6.1.31). Catalysed by phosphoribosyl-AMP cyclohydrolase / phosphoribosyl-ATP pyrophosphohydrolase: J169_01988.
(3) Phosphoribosyl-AMP => 5-(5-Phospho-D-ribosylaminoformimino)-1-(5-phosphoribosyl)-imidazole-4-carboxamide. Phosphoribosyl-AMP + H2O <=> 5-(5-Phospho-D-ribosylaminoformimino)-1-(5-phosphoribosyl)-imidazole-4-carboxamide (R04037, EC 3.5.4.19). Catalysed by phosphoribosyl-AMP cyclohydrolase / phosphoribosyl-ATP pyrophosphohydrolase: J169_01988.
(4) 5-(5-Phospho-D-ribosylaminoformimino)-1-(5-phosphoribosyl)-imidazole-4-carboxamide <=> N-(5'-Phospho-D-1'-ribulosylformimino)-5-amino-1-(5''-phospho-D-ribosyl)-4-imidazolecarboxamide (R04640, EC 5.3.1.16). Catalysed by phosphoribosylformimino-5-aminoimidazole carboxamide ribotide isomerase: J169_01986.
(5) N-(5'-Phospho-D-1'-ribulosylformimino)-5-amino-1-(5''-phospho-D-ribosyl)-4-imidazolecarboxamide => D-erythro-1-(Imidazol-4-yl)glycerol 3-phosphate. N-(5'-Phospho-D-1'-ribulosylformimino)-5-amino-1-(5''-phospho-D-ribosyl)-4-imidazolecarboxamide + L-Glutamine <=> D-erythro-1-(Imidazol-4-yl)glycerol 3-phosphate + 1-(5'-Phosphoribosyl)-5-amino-4-imidazolecarboxamide + L-Glutamate (R04558, EC 4.3.2.10). Catalysed by imidazole glycerol-phosphate synthase subunit HisF: J169_01987; imidazole glycerol-phosphate synthase subunit HisH: J169_01985.
(6) D-erythro-1-(Imidazol-4-yl)glycerol 3-phosphate => 3-(Imidazol-4-yl)-2-oxopropyl phosphate. D-erythro-1-(Imidazol-4-yl)glycerol 3-phosphate <=> 3-(Imidazol-4-yl)-2-oxopropyl phosphate + H2O (R03457, EC 4.2.1.19). Catalysed by imidazoleglycerol-phosphate dehydratase / histidinol-phosphatase: J169_01984.
(7) 3-(Imidazol-4-yl)-2-oxopropyl phosphate <=> L-Histidinol phosphate. L-Histidinol phosphate + 2-Oxoglutarate <=> 3-(Imidazol-4-yl)-2-oxopropyl phosphate + L-Glutamate (R03243, EC 2.6.1.9). Catalysed by histidinol-phosphate aminotransferase: J169_01777, J169_03605, J169_01983.
(8) L-Histidinol phosphate => L-Histidinol. L-Histidinol phosphate + H2O <=> L-Histidinol + Orthophosphate (R03013, EC 3.1.3.15). Catalysed by imidazoleglycerol-phosphate dehydratase / histidinol-phosphatase: J169_01984.
(9) L-Histidinol => L-Histidinal. L-Histidinol + NAD+ <=> L-Histidinal + NADH + H+ (R03012, EC 1.1.1.23). Catalysed by histidinol dehydrogenase: J169_01982.
(10) L-Histidinal => L-Histidine. L-Histidinal + H2O + NAD+ <=> L-Histidine + NADH + H+ (R01163, EC 1.1.1.23). Catalysed by histidinol dehydrogenase: J169_01982.

Histidine degradation, histidine => N-formiminoglutamate => glutamate (module M00045, complete in this genome):
(1) L-Histidine => Urocanate. L-Histidine <=> Urocanate + Ammonia (R01168, EC 4.3.1.3). Catalysed by histidine ammonia-lyase: J169_01787.
(2) Urocanate => 4-Imidazolone-5-propanoate. 4-Imidazolone-5-propanoate <=> Urocanate + H2O (R02914, EC 4.2.1.49). Catalysed by urocanate hydratase: J169_01785.
(3) 4-Imidazolone-5-propanoate => N-Formimino-L-glutamate. 4-Imidazolone-5-propanoate + H2O <=> N-Formimino-L-glutamate (R02288, EC 3.5.2.7). Catalysed by imidazolonepropionase: J169_01788.
(4) N-Formimino-L-glutamate => N-Formyl-L-glutamate. N-Formimino-L-glutamate + H2O <=> N-Formyl-L-glutamate + Ammonia (R02286, EC 3.5.3.13). Catalysed by formimidoylglutamate deiminase: J169_01789.
(5) N-Formyl-L-glutamate => L-Glutamate. N-Formyl-L-glutamate + H2O <=> Formate + L-Glutamate (R00525, EC 3.5.1.68). Catalysed by N-formylglutamate deformylase: J169_01786.

Further reactions:
L-Histidine => Hercynine. L-Histidine + 3 S-Adenosyl-L-methionine + H+ <=> Hercynine + 3 S-Adenosyl-L-homocysteine (R01169, EC 2.1.1.44). Catalysed by L-histidine Nalpha-methyltransferase: J169_00298.
Imidazole-4-acetaldehyde => Imidazole-4-acetate. Imidazole-4-acetaldehyde + NAD+ + H2O <=> Imidazole-4-acetate + NADH + H+ (R04065, EC 1.2.1.3). Catalysed by aldehyde dehydrogenase (NAD+): J169_04417, J169_01005.
N-Methylhistamine => Methylimidazole acetaldehyde. N-Methylhistamine + H2O + Oxygen <=> Methylimidazole acetaldehyde + Ammonia + Hydrogen peroxide (R04674, EC 1.4.3.4). Catalysed by monoamine oxidase: J169_03608.

Modules complete in this genome:
Histidine biosynthesis, PRPP => histidine (M00026)
Histidine degradation, histidine => N-formiminoglutamate => glutamate (M00045)
